One subsystem of AGORA 1.03 Streptococcus parauberis KCTC 11537, a genome-scale metabolic model of Streptococcus parauberis KCTC 11537: 13 reactions and 11 genes.

1. S-adenosylhomocysteine nucleosidase reversible, EC 3.2.2.9
   S-Adenosyl-L-homocysteine + H2O ⇌ Adenine + S-Ribosyl-L-homocysteine  (cytosol)
   Genes: (g.3766.peg.1053 or g.3766.peg.1394) and (g.3766.peg.1394 or g.3766.peg.1053)

2. ribosylhomocysteinase
   H2O + S-Ribosyl-L-homocysteine → L-homocysteine + D-ribose  (cytosol)

3. Cystathionine Beta-Synthase, EC 4.2.1.22
   L-homocysteine + L-serine → L-cystathionine + H2O  (cytosol)

4. Cystathionine G-Lyase, EC 4.4.1.1
   L-cystathionine + H2O → 2-Oxobutanoate + L-cysteine + Ammonium  (cytosol)

5. Cysteine Desulfhydrase, EC 4.4.1.1, 4.4.1.28, 4.4.1.8
   L-cysteine + H2O → Hydrogen sulfide + Ammonium + pyruvate  (cytosol)
   Genes: g.3766.peg.761

6. cysteine synthase, EC 2.5.1.47, 2.5.1.65
   O-Acetyl-L-serine + Hydrogen sulfide → acetate + L-cysteine + H+  (cytosol)
   Genes: 936154.3.peg.1453

7. cysteine synthase (Thiosulfate)
   O-Acetyl-L-serine + Reduced thioredoxin + thiosulfate(2-) ⇌ acetate + L-cysteine + H+ + Sulfite + Oxidized thioredoxin  (cytosol)
   Genes: 936154.3.peg.1453

8. cystathionine b-lyase, EC 4.4.1.8
   L-cystathionine + H2O → L-homocysteine + Ammonium + pyruvate  (cytosol)
   Genes: 936154.3.peg.1146

9. S-ribosylhomocysteine cleavage enzyme, EC 4.4.1.21
   S-Ribosyl-L-homocysteine → 4,5-dihydroxy-2,3-pentanedione + L-homocysteine  (cytosol)
   Genes: g.3766.peg.541

10. 3-Mercaptolactate:NAD+ Oxidoreductase
   3-Mercaptolactate + NAD+ ⇌ H+ + 3-mercaptopyruvate + NADH  (cytosol)
   Genes: g.3766.peg.2248

11. Methionine Adenosyltransferase, EC 2.5.1.6
   ATP + H2O + L-methionine → S-Adenosyl-L-methionine + phosphate + Diphosphate  (cytosol)
   Genes: g.3766.peg.990

12. Serine acetyltransferase (EC 2.3.1.30)
   Acetyl-CoA + L-serine → O-Acetyl-L-serine + CoA  (cytosol)
   Genes: 936154.3.peg.1822

13. L-Serine Ammonia-Lyase Ec:4.3.1.17
   L-serine → Ammonium + pyruvate  (cytosol)
   Genes: g.3766.peg.1496 and g.3766.peg.1138

Genes: g.3766.peg.1053, g.3766.peg.1394, g.3766.peg.761, 936154.3.peg.1453, 936154.3.peg.1146, g.3766.peg.2248, g.3766.peg.990, g.3766.peg.541, 936154.3.peg.1822, g.3766.peg.1496, g.3766.peg.1138

Subsystem: Methionine and cysteine metabolism